Valine, leucine, and isoleucine metabolism in an organism or community that the file does not name
Subsystem of GintestinalisAssemblageBGS (maureencarey/paradigm), a genome-scale metabolic model of an organism or community that the file does not name. It holds 5 reactions and 3 genes.
The model file names no subsystems; reactions are grouped by the subsystem or pathway that their identifiers have in BiGG, VMH, KEGG or MetaCyc, so a group may be only a fragment of its pathway.

1. Isoleucine transaminase, EC 2.6.1.42
   2-Oxoglutarate + L-Isoleucine => (S)-3-Methyl-2-oxopentanoate + L-Glutamate  (cytoplasm)
   Genes: GL50581_4524-t26_1-p1
   Rhea 24803, 24801; KEGG R02199; MetaNetX MNXR96228

2. L-threonine deaminase, EC 4.3.1.19
   L-Threonine => 2-Oxobutanoate + Ammonium  (cytoplasm)
   Genes: GL50581_1511-t26_1-p1 or GL50581_4130-t26_1-p1
   Rhea 22111, 22110; KEGG R00996; MetaNetX MNXR104714

3. 2-Oxo-4-methyl-3-carboxypentanoate decarboxylation, EC 1.1.1.85
   3-Carboxy-4-methyl-2-oxopentanoate + H+ => 4-Methyl-2-oxopentanoate + CO2  (cytoplasm)
   Genes: GL50581_4524-t26_1-p1 (can also be spontaneous)
   Rhea 25078, 25081; KEGG R01652; MetaNetX MNXR102180

4. Valine transaminase, EC 2.6.1.6, 2.6.1.42
   2-Oxoglutarate + L-Valine => 3-Methyl-2-oxobutanoate + L-Glutamate  (cytoplasm)
   Genes: GL50581_4524-t26_1-p1
   Rhea 24813, 24814; KEGG R01214; MetaNetX MNXR96230

5. Leucine transaminase, EC 2.6.1.6, 2.6.1.42, 2.6.1.67
   2-Oxoglutarate + L-Leucine => 4-Methyl-2-oxopentanoate + L-Glutamate  (cytoplasm)
   Genes: GL50581_4524-t26_1-p1
   Rhea 18322, 18324; KEGG R01090; MetaNetX MNXR96229

Genes: GL50581_4524-t26_1-p1, GL50581_1511-t26_1-p1, GL50581_4130-t26_1-p1